One subsystem of blankName (QuantitativeBiology/ai-hackathon-humangem), a genome-scale metabolic model of Homo sapiens: 76 reactions and 71 genes.

1. ATP:CDP phosphotransferase, EC 2.7.4.6
   ADP + CTP ⇌ ATP + CDP  (mitochondria)
   Genes: NME3 or NME4 or NME7 or NME6 or NME1 or NME2
   Evidence: PMID 132087
   Rhea 25240, 25237; KEGG R00570; MetaNetX MNXR101936

2. ATP:dCDP phosphotransferase, EC 2.7.4.6
   ADP + dCTP ⇌ ATP + dCDP  (cytosol)
   Genes: NME3 or NME4 or NME7 or NME6 or NME1 or NME2
   Evidence: PMID 11768308, 2546816, 2832402
   Rhea 27681, 27678; KEGG R02326; MetaNetX MNXR101939

3. ATP:dCMP phosphotransferase, EC 2.7.4.14
   ADP + dCDP ⇌ ATP + dCMP  (cytosol)
   Genes: CMPK1
   Evidence: PMID 10462544, 11912132
   Rhea 25097, 25094; KEGG R01665; MetaNetX MNXR97053

4. 2'-deoxycytidine 5'-monophosphate phosphohydrolase, EC 3.1.3.5
   dCMP + H2O → deoxycytidine + Pi  (cytosol)
   Genes: ACP3 or NT5C2 or NT5C1A or NT5C3A or NT5C or NT5E or NT5C3B or RBAK or NT5C1B or NT5M
   Evidence: PMID 11690631, 17405878, 6284244, 7999131
   Rhea 29363; KEGG R01664; MetaNetX MNXR102033

5. ATP:deoxycitidine 5'-phosphotransferase, EC 2.7.1.74
   ATP + deoxycytidine → ADP + dCMP + H+  (cytosol)
   Genes: DCK
   Evidence: PMID 12036920, 1657002, 213049, 8399394, 9342341, 9593124
   Rhea 46040; KEGG R01666; MetaNetX MNXR95433

6. deoxycytidine aminohydrolase, EC 3.5.4.14
   deoxycytidine + H2O → deoxyuridine + NH3  (cytosol)
   Genes: AICDA or CDA
   Rhea 13433; KEGG R02485; MetaNetX MNXR97207

7. MAR06623, EC 2.7.1.21
   deoxyuridine + dGTP → dGDP + dUMP + H+  (cytosol)
   Genes: TK1
   Evidence: PMID 11812127
   MetaNetX MNXR103518

8. 2'-deoxyuridine 5'-monophosphate phosphohydrolase, EC 3.1.3.-
   dUMP + H2O → deoxyuridine + Pi  (cytosol)
   Genes: NT5C or NT5M
   Rhea 29355; KEGG R02102; MetaNetX MNXR102028

9. 5,10-Methylenetetrahydrofolate:dUMP C-methyltransferase, EC 2.1.1.45
   5,10-methylene-THF + dUMP ⇌ dihydrofolate + dTMP  (cytosol)
   Genes: TYMS
   Evidence: PMID 15375535, 15992031, 34155, 3567221, 8621617
   Rhea 12107, 12104; KEGG R02101; MetaNetX MNXR104889

10. thymidylate 5'-phosphohydrolase, EC 3.1.3.5, 3.1.3.35
   dTMP + H2O → Pi + thymidine  (cytosol)
   Genes: ACP3 or NT5C2 or NT5C1A or NT5C3A or NT5C or NT5E or NT5C3B or RBAK or NT5C1B or NT5M
   Evidence: PMID 14235544, 15262124, 15990964
   Rhea 11081, 11080; KEGG R01569; MetaNetX MNXR102035

11. thymidine:phosphate deoxy-alpha-D-ribosyltransferase, EC 2.4.2.1, 2.4.2.4
   2-deoxy-D-ribose-1-phosphate + thymine ⇌ Pi + thymidine  (cytosol)
   Genes: TYMP
   Evidence: PMID 15262124, 15990964
   Rhea 16040, 16037; KEGG R01570; MetaNetX MNXR104887

12. ATP:dTMP phosphotransferase, EC 2.7.4.12, 2.7.4.9
   ADP + dTDP ⇌ ATP + dTMP  (cytosol)
   Genes: DTYMK
   Evidence: PMID 8845311
   Rhea 13520, 13517; KEGG R02094; MetaNetX MNXR97804

13. ATP:dUDP phosphotransferase, EC 2.7.4.6
   ATP + dUDP → ADP + dUTP  (mitochondria)
   Genes: NME3 or NME4 or NME7 or NME6 or NME1 or NME2
   Evidence: PMID 132087
   Rhea 28583, 28582; KEGG R02331; MetaNetX MNXR101938

14. dUTP nucleotidohydrolase, EC 3.6.1.23, 3.6.1.19
   dUTP + H2O → dUMP + H+ + PPi  (mitochondria)
   Genes: ITPA or DUT
   Evidence: PMID 8631816
   Rhea 10249, 10248; KEGG R02100; MetaNetX MNXR97822

15. 2'-deoxyuridine 5'-triphosphate:oxydized-thioredoxin 2'-oxidoreductase, EC 1.17.4.1
   dUTP + H2O + oxidized thioredoxin ⇌ thioredoxin + UTP  (mitochondria)
   Genes: (RRM2B and TXN2 and RRM1 and RRM2) or (RRM2B and TXN and RRM1 and RRM2)
   Evidence: PMID 6997299, 8483833
   KEGG R02023

16. MAR06615, EC 2.7.4.6
   dADP + dTTP ⇌ dATP + dTDP  (mitochondria)
   Genes: NME3 or NME4 or NME7 or NME6 or NME1 or NME2
   Evidence: PMID 3026468
   MetaNetX MNXR103447

17. MAR06612, EC 2.7.4.9
   dADP + dTDP ⇌ dATP + dTMP  (mitochondria)
   Genes: DTYMK
   Evidence: PMID 8024690
   MetaNetX MNXR103446

18. thymidylate 5'-phosphohydrolase, EC 3.1.3.5, 3.1.3.35
   dTMP + H2O → Pi + thymidine  (mitochondria)
   Genes: ACP3 or NT5C2 or NT5C1A or NT5C3A or NT5C or NT5E or NT5C3B or RBAK or NT5C1B or NT5M
   Evidence: PMID 14235544, 15262124, 15990964
   Rhea 11081, 11080; KEGG R01569; MetaNetX MNXR102035

19. DTMP Kinase in Mitochondria
   ATP + dTMP → ADP + dTDP  (mitochondria)
   Genes: DTYMK
   Evidence: PMID 17403938
   Rhea 13518, 13517; MetaNetX MNXR97804

20. MAR06616, EC 2.7.4.6
   dADP + dTTP ⇌ dATP + dTDP  (nucleus)
   Genes: NME3 or NME4 or NME7 or NME6 or NME1 or NME2
   Evidence: PMID 3026468
   MetaNetX MNXR103447

21. MAR06613, EC 2.7.4.9
   dADP + dTDP ⇌ dATP + dTMP  (nucleus)
   Genes: DTYMK
   Evidence: PMID 8024690
   MetaNetX MNXR103446

22. (R)-3-Amino-2-methylpropanoate:pyruvate aminotransferase, EC 2.6.1.40
   2-methyl-3-oxopropanoate + alanine ⇌ D-3-amino-isobutanoate + pyruvate  (mitochondria)
   Genes: AGXT2
   Evidence: PMID 5773299
   Rhea 18393; KEGG R02050; MetaNetX MNXR107287, MNXR97068

23. NADPH:oxidized-thioredoxin oxidoreductase, EC 1.8.1.9
   H+ + NADPH + oxidized thioredoxin → NADP+ + thioredoxin  (cytosol)
   Genes: TXNRD3 or TXNRD1
   Evidence: PMID 10462449, 11060283, 15110392
   Rhea 20345; KEGG R02016; MetaNetX MNXR104766

24. ATP:UMP phosphotransferase, EC 2.7.4.14, 2.7.4.4
   ADP + UDP ⇌ ATP + UMP  (cytosol)
   Genes: CMPK1
   Evidence: PMID 10462544, 11912132, 132087, 7581800, 8867780
   Rhea 24403, 24400; KEGG R00158; MetaNetX MNXR105118

25. uridine 5'-monophosphate phosphohydrolase, EC 3.1.3.5
   H2O + UMP → Pi + uridine  (cytosol)
   Genes: NT5C2 or NT5C1A or NT5C3A or NT5C or NT5E or NT5C3B or NT5C1B or NT5M
   Rhea 29360, 29359; KEGG R00963; MetaNetX MNXR102032

26. MAR03969, EC 2.7.1.48
   ITP + uridine → H+ + IDP + UMP  (cytosol)
   Genes: UCK1 or UCK2
   KEGG R00970; MetaNetX MNXR105164

27. uridine:phosphate alpha-D-ribosyltransferase, EC 2.4.2.3
   Pi + uridine ⇌ ribose-1-phosphate + uracil  (cytosol)
   Genes: UPP2 or UPP1
   Evidence: PMID 8339277
   Rhea 24388; KEGG R01876; MetaNetX MNXR103377

28. UMP:diphosphate phospho-alpha-D-ribosyltransferase, EC 2.4.2.9
   PRPP + uracil → PPi + UMP  (cytosol)
   Genes: UPRT
   Rhea 13017; KEGG R00966

29. 5,6-Dihydrouracil:NADP+ oxidoreductase, EC 1.3.1.2
   5,6-Dihydrouracil + NADP+ ⇌ H+ + NADPH + uracil  (cytosol)
   Genes: DPYD
   Evidence: PMID 15450176, 8429016
   Rhea 18096, 18093; KEGG R00978; MetaNetX MNXR97814

30. uracil hydro-lyase (adding D-ribose 5-phosphate, EC 4.2.1.70
   H2O + pseudouridine-5-phosphate ⇌ ribose-5-phosphate + uracil  (cytosol)
   Genes: RPUSD4
   Rhea 18337; KEGG R01055; MetaNetX MNXR106808

31. ATP:uridine 5'-phosphotransferase, EC 2.7.1.48
   ATP + uridine → ADP + H+ + UMP  (cytosol)
   Genes: UCK1 or UCK2 or UCKL1
   Evidence: PMID 11306702, 9923963
   Rhea 16826, 16825; KEGG R00964; MetaNetX MNXR105162

32. MAR05352, EC 2.7.1.48
   dUTP + uridine → dUDP + H+ + UMP  (cytosol)
   Genes: UCK1 or UCK2 or UCKL1
   Evidence: PMID 11306702, 11494055, 64250, 9923963
   KEGG R02332; MetaNetX MNXR97823

33. ATP:dUDP phosphotransferase, EC 2.7.4.6
   ADP + dUTP ⇌ ATP + dUDP  (cytosol)
   Genes: NME3 or NME4 or NME7 or NME6 or NME1 or NME2
   Evidence: PMID 132087
   Rhea 28585, 28582; KEGG R02331; MetaNetX MNXR101938

34. HCO3-:L-glutamine amido-ligase (ADP-forming, carbamate-phosphorylating), EC 6.3.5.5
   2 ATP + glutamine + H2O + HCO3- → 2 ADP + carbamoyl-phosphate + glutamate + 2 H+ + Pi  (cytosol)
   Genes: CAD
   Evidence: PMID 2472341, 29209, 8089153
   Rhea 18633; KEGG R00575; MetaNetX MNXR96485

35. carbamoyl-phosphate:L-aspartate carbamoyltransferase, EC 2.1.3.2
   H+ + N-carbamoyl-L-aspartate + Pi ⇌ aspartate + carbamoyl-phosphate  (cytosol)
   Genes: CAD
   Evidence: PMID 13319326, 29209
   Rhea 20013; KEGG R01397; MetaNetX MNXR96080

36. UDP phosphohydrolase, EC 3.6.1.5, 3.6.1.6
   H2O + UDP → H+ + Pi + UMP  (endoplasmic reticulum)
   Genes: ENTPD2 or ENTPD1 or ENTPD3 or CANT1 or ENTPD5 or ENTPD8 or ENTPD4 or ENTPD6
   Evidence: PMID 10858452
   Rhea 64877, 64876; KEGG R00155; MetaNetX MNXR101931

37. UDP phosphohydrolase, EC 3.6.1.5, 3.6.1.6
   H2O + UDP → H+ + Pi + UMP  (extracellular)
   Genes: ENTPD2 or ENTPD1 or ENTPD3 or CANT1 or ENTPD5 or ENTPD8 or ENTPD4 or ENTPD6
   Evidence: PMID 10858452
   Rhea 64877, 64876; KEGG R00155; MetaNetX MNXR101931

38. UDP-glucose glucophosphohydrolase, EC 3.6.1.8, 3.6.1.9, 3.6.1.45
   H2O + UDP-glucose → glucose-1-phosphate + 2 H+ + UMP  (cytosol)
   Genes: ENPP3 or NUDT14 or ENPP1
   Evidence: PMID 11579996, 11946484, 12429023, 12846830, 1315502, 2822037, 2848456, 3001038, 4403504, 7532398, 7860751, 8001561
   KEGG R00287; MetaNetX MNXR105070

39. cytidine-5'-monophosphate phosphohydrolase, EC 3.1.3.5
   CMP + H2O → cytidine + Pi  (cytosol)
   Genes: ACP3 or NT5C2 or NT5C1A or NT5C3A or NT5C or NT5E or NT5C3B or RBAK or NT5C1B or NT5M
   Evidence: PMID 7479738
   Rhea 29368, 29367; KEGG R00511; MetaNetX MNXR102034

40. GTP:cytidine 5'-phosphotransferase, EC 2.7.1.-
   cytidine + GTP → CMP + GDP + H+  (cytosol)
   Genes: FAM20B or FN3KRP or NOL9 or FN3K or FGGY
   Rhea 28163, 28162; KEGG R00517

41. Cytidine aminohydrolase, EC 3.5.4.5
   cytidine + H2O → NH3 + uridine  (cytosol)
   Genes: AICDA or CDA or APOBEC4
   Evidence: PMID 17066440, 17560270, 17640070, 17672864, 18306229
   Rhea 16069; KEGG R01878; MetaNetX MNXR97039

42. MAR04676, EC 2.7.1.48
   cytidine + dUTP → CMP + dUDP + H+  (cytosol)
   Genes: UCK1 or UCK2 or UCKL1
   Evidence: PMID 11306702, 9923963
   KEGG R02372; MetaNetX MNXR97821

43. cytidine-5'-monophosphate phosphohydrolase, EC 3.1.3.5
   CMP + H2O → cytidine + Pi  (extracellular)
   Genes: ACP3 or NT5C2 or NT5C1A or NT5C3A or NT5C or NT5E or NT5C3B or RBAK or NT5C1B or NT5M
   Evidence: PMID 7479738
   Rhea 29368, 29367; KEGG R00511; MetaNetX MNXR102034

44. CTP phosphohydrolase, EC 3.6.1.5
   CTP + H2O → CDP + H+ + Pi  (extracellular)
   Genes: ENTPD1 or ENTPD3 or ENTPD8
   Evidence: PMID 15652174, 16752921, 17095758
   Rhea 29388, 29387; KEGG R00569; MetaNetX MNXR102045

45. CDP phosphohydrolase, EC 3.6.1.5
   CDP + H2O → CMP + H+ + Pi  (extracellular)
   Genes: ENTPD1 or ENTPD3 or ENTPD8
   Evidence: PMID 15652174, 16752921, 17095758
   Rhea 64881, 64880; KEGG R00514; MetaNetX MNXR96559

46. UTP:pyruvate 2-O-phosphotransferase, EC 2.7.1.40
   H+ + PEP + UDP → pyruvate + UTP  (cytosol)
   Genes: PKM or PKLR
   Evidence: PMID 1009117, 7154942
   Rhea 56950, 56948; KEGG R00659; MetaNetX MNXR103372

47. MAR06627, EC 2.7.1.40
   dTDP + H+ + PEP ⇌ dTTP + pyruvate  (cytosol)
   Genes: PKM or PKLR
   Evidence: PMID 8967971, 10585400

48. MAR06614, EC 2.7.4.6
   dADP + dTTP ⇌ dATP + dTDP  (cytosol)
   Genes: NME3 or NME4 or NME7 or NME6 or NME1 or NME2
   Evidence: PMID 3026468
   MetaNetX MNXR103447

49. ATP:dTDP phosphotransferase, EC 2.7.4.6
   ADP + dTTP ⇌ ATP + dTDP  (cytosol)
   Genes: NME3 or NME4 or NME7 or NME6 or NME1 or NME2
   Evidence: PMID 132087
   Rhea 27685, 27682; KEGG R02093; MetaNetX MNXR101937

50. ATP:UDP phosphotransferase, EC 2.7.4.6
   ADP + UTP ⇌ ATP + UDP  (cytosol)
   Genes: NME3 or NME4 or NME7 or NME6 or NME1 or NME2
   Evidence: PMID 132087
   Rhea 25101, 25098; KEGG R00156; MetaNetX MNXR101935

51. UTP:ammonia ligase (ADP-forming), EC 6.3.4.2
   ATP + NH3 + UTP → ADP + CTP + H+ + Pi  (cytosol)
   Genes: CTPS2 or CTPS1
   Evidence: PMID 10064135, 7695960, 8365402, 932036
   Rhea 16597; KEGG R00571; MetaNetX MNXR96944

52. ATP:CDP phosphotransferase, EC 2.7.4.6
   ADP + CTP ⇌ ATP + CDP  (cytosol)
   Genes: NME3 or NME4 or NME7 or NME6 or NME1 or NME2
   Evidence: PMID 132087
   Rhea 25240, 25237; KEGG R00570; MetaNetX MNXR101936

53. UTP:L-glutamine amido-ligase (ADP-forming), EC 6.3.4.2
   ATP + glutamine + H2O + UTP → ADP + CTP + glutamate + 2 H+ + Pi  (cytosol)
   Genes: CTPS2 or CTPS1
   Evidence: PMID 16820675, 932036
   Rhea 26426; KEGG R00573; MetaNetX MNXR96945

54. uridine triphosphate pyrophosphohydrolase, EC 3.6.1.19
   H2O + UTP → H+ + PPi + UMP  (extracellular)
   Genes: ITPA
   Evidence: PMID 15652174, 16752921, 17095758
   Rhea 29396, 29395; KEGG R00662; MetaNetX MNXR102055

55. 5,6-Dihydrouracil amidohydrolase, EC 3.5.2.2
   5,6-Dihydrouracil + H2O → 3-ureidopropionate + H+  (cytosol)
   Genes: DPYSL2 or DPYS
   Evidence: PMID 2827580
   Rhea 16121; KEGG R02269; MetaNetX MNXR97432

56. 5,6-dihydrothymine:NAD+ oxidoreductase, EC 1.3.1.2
   H+ + NADH + thymine → dihydrothymine + NAD+  (cytosol)
   Genes: DPYD
   Evidence: PMID 1260500, 8615641
   Rhea 28791; KEGG R01414; MetaNetX MNXR105323

57. (R)-5,6-dihydrothymine amidohydrolase, EC 3.5.2.2
   dihydrothymine + H2O → 3-ureidoisobutyrate + H+  (cytosol)
   Genes: DPYS
   Evidence: PMID 17065093
   KEGG R03055; MetaNetX MNXR107917, MNXR97433

58. (R)-3-ureidoisobutyrate amidohydrolase, EC 3.5.1.6
   3-ureidoisobutyrate + H+ + H2O → CO2 + D-3-amino-isobutanoate + NH3  (cytosol)
   Genes: UPB1
   Evidence: PMID 10542323, 3678231, 11508704, 5773299
   KEGG R04666; MetaNetX MNXR109033, MNXR96346

59. 5,6-dihydrothymine:NAD+ oxidoreductase, EC 1.3.1.2
   H+ + NADH + thymine → dihydrothymine + NAD+  (mitochondria)
   Genes: DPYD
   Evidence: PMID 1260500, 8615641
   Rhea 28791; KEGG R01414; MetaNetX MNXR105323

60. 5,6-Dihydrothymine:NADP+ oxidoreductase, EC 1.3.1.2
   H+ + NADPH + thymine → dihydrothymine + NADP+  (cytosol)
   Genes: DPYD
   Evidence: PMID 15450176
   Rhea 58284; KEGG R01415; MetaNetX MNXR106979, MNXR97815

61. (S)-dihydroorotate amidohydrolase, EC 3.5.2.3
   (S)-dihydroorotate + H2O ⇌ H+ + N-carbamoyl-L-aspartate  (cytosol)
   Genes: CAD
   Evidence: PMID 2903106, 4831620
   Rhea 24299, 24296; KEGG R01993; MetaNetX MNXR97428

62. (S)-dihydroorotate:NAD+ oxidoreductase, EC 1.3.5.2, 1.3.1.14
   (S)-dihydroorotate + FMN ⇌ orotate + FMNH2  (cytosol)
   Genes: DHODH
   Evidence: PMID 184741, 199900, 216313, 2540819, 3733756, 6186531, 7196415, 8925840, 9179295
   Rhea 13513; KEGG R01869; MetaNetX MNXR97423, MNXR97424

63. Orotidine-5'-phosphate:diphosphate phospho-alpha-D-ribosyl-transferase, EC 2.4.2.10
   orotate + PRPP → orotidine-5-phosphate + PPi  (cytosol)
   Genes: UMPS
   Evidence: PMID 6338005
   Rhea 10380; KEGG R01870; MetaNetX MNXR102231

64. orotidine-5'-phosphate carboxy-lyase (UMP-forming), EC 4.1.1.23
   H+ + orotidine-5-phosphate → CO2 + UMP  (cytosol)
   Genes: UMPS
   Evidence: PMID 856170, 8631878, 9042911
   Rhea 11596; KEGG R00965; MetaNetX MNXR102190

65. dCTP aminohydrolase, EC 3.5.4.13
   dCTP + H2O → dUTP + NH3  (cytosol)
   Rhea 22680; KEGG R02325

66. DUTP Diphosphatase
   dUTP + H2O → dUMP + H+ + PPi  (cytosol)
   Rhea 10249, 10248; MetaNetX MNXR97822

67. 2'-deoxyadenosine 5'-diphosphate:oxidized-thioredoxin 2'-oxidoreductase, EC 1.17.4.1
   dADP + H2O + mitooxidized thioredoxin → ADP + mitothioredoxin  (mitochondria)
   Genes: (RRM2B and TXN2 and RRM1 and RRM2) or (RRM2B and TXN and RRM1 and RRM2)
   Evidence: PMID 5553404, 5671058
   Rhea 28034; KEGG R02017; MetaNetX MNXR104066

68. NADPH:oxidized-thioredoxin oxidoreductase, EC 1.8.1.9
   H+ + mitooxidized thioredoxin + NADPH → mitothioredoxin + NADP+  (mitochondria)
   Genes: TXNRD2 or TXNRD3 or TXNRD1
   Evidence: PMID 5553404, 5671058
   Rhea 20345; KEGG R02016; MetaNetX MNXR104766

69. 2'-deoxyuridine 5'-triphosphate:oxydized-thioredoxin 2'-oxidoreductase, EC 1.17.4.1
   thioredoxin + UTP → dUTP + H2O + oxidized thioredoxin  (nucleus)
   Genes: (RRM2B and TXN2 and RRM1 and RRM2) or (RRM2B and TXN and RRM1 and RRM2)
   Evidence: PMID 6997299, 8483833
   KEGG R02023

70. MAR06624, EC 2.7.1.21
   deoxyuridine + dGTP → dGDP + dUMP + H+  (mitochondria)
   Genes: TK2
   Evidence: PMID 11812127
   MetaNetX MNXR103518

71. 2'-deoxyguanosine 5'-diphosphate:oxidized-thioredoxin 2'-oxidoreductase, EC 1.17.4.1
   dGDP + H2O + mitooxidized thioredoxin → GDP + mitothioredoxin  (mitochondria)
   Genes: (RRM2B and TXN2 and RRM1 and RRM2) or (RRM2B and TXN and RRM1 and RRM2)
   Evidence: PMID 5553404, 5671058
   Rhea 28030; KEGG R02019; MetaNetX MNXR104066

72. MAR08072
   2-deoxy-D-ribose-1-phosphate + H2O → deoxyribose + Pi  (cytosol)
   MetaNetX MNXR94795

73. Cytosine aminohydrolase
   cytosine + H2O → NH3 + uracil  (cytosol)
   Rhea 20605; KEGG R00974; MetaNetX MNXR96928

74. 2-Deoxyguanosine 5-Triphosphate Pyrophosphohydrolase, EC 3.6.1.19
   H2O + dGTP → H+ + PPi + dGMP  (extracellular)
   Genes: ITPA
   Evidence: PMID 15652174, 16752921, 17095758
   Rhea 28365, 28362; MetaNetX MNXR102049

75. DTTP Nucleotidohydrolase, EC 3.6.1.39
   H2O + dTTP ⇌ H+ + Pi + dTDP  (extracellular)
   Genes: ENTPD1 or ENTPD3 or ENTPD8
   Evidence: PMID 1320895, 6097526, 6297538
   Rhea 19016, 19013; MetaNetX MNXR102048

76. DTDP Diphosphohydrolase, EC 3.6.1.5
   H2O + dTDP ⇌ H+ + Pi + dTMP  (extracellular)
   Genes: ENTPD1 or ENTPD3 or ENTPD8
   Evidence: PMID 15652174, 16752921, 17095758
   Rhea 64963, 64960; MetaNetX MNXR97807

Genes: NME3, NME4, NME7, NME6, NME1, NME2, AGXT2, TXNRD3, TXNRD1, UCK1, UCK2, NT5C2, NT5C1A, NT5C3A, NT5C, NT5E, NT5C3B, NT5C1B, NT5M, CMPK1, CTPS2, CTPS1, CAD, UMPS, ACP3, RBAK, ENTPD2, ENTPD1, ENTPD3, CANT1, ENTPD5, ENTPD8, ENTPD4, ENTPD6, ENPP3, NUDT14, ENPP1, FAM20B, FN3KRP, NOL9, FN3K, FGGY, PKM, PKLR, ITPA, UPRT, DPYD, DPYSL2, DPYS, TYMP, DCK, AICDA, CDA, UPP2, UPP1, APOBEC4, DHODH, DTYMK, DUT, TYMS, UCKL1, UPB1, RRM2B, TXN2, RRM1, RRM2, TXN, TXNRD2, TK1, TK2, RPUSD4

Subsystem: Pyrimidine metabolism